Organism: Bos taurus
Category: Metabolic

## Summary
A triglyceride (TG, triacylglycerol, TAG, or triacylglyceride) is an ester derived from glycerol and three fatty acids. Triglycerides are the main constituents of body fat in humans and other animals, as well as vegetable fat. They are also present in the blood to enable the bidirectional transference of adipose fat and blood glucose from the liver, and are a major component of human skin oils (Wikipedia). De novo biosynthesis of triglycerides is also known as the phosphatidic acid pathway, and it is mainly associated with the liver and adipose tissue. All membrane-localized enzymes are coloured dark green in the image. First, dihydroxyacetone phosphate (or glycerone phosphate) from glycolysis is used by the cytosolic enzyme glycerol-3-phosphate dehydrogenase [NAD(+)] to synthesize sn-glycerol 3-phosphate. Second, the mitochondrial outer membrane enzyme glycerol-3-phosphate acyltransferase esterifies an acyl-group to the sn-1 position of sn-glycerol 3-phosphate to form 1-acyl-sn-glycerol 3-phosphate (lysophosphatidic acid or LPA). The next three steps are localized to the endoplasmic reticulum membrane. The enzyme 1-acyl-sn-glycerol-3-phosphate acyltransferase converts LPA into phosphatidic acid (1,2-diacyl-sn-glycerol 3-phosphate) by esterifying an acyl-group to the sn-2 position of the glycerol backbone. Next, magnesium-dependent phosphatidate phosphatase catalyzes the conversion of phosphatidic acid into diacylglycerol. Last, the enzyme diacylglycerol O-acyltransferase synthesizes triacylglycerol from diacylglycerol and a fatty acyl-CoA.

## Reactions
1. NADH + Dihydroxyacetone phosphate + Hydrogen Ion => NAD + Glycerol 3-phosphate; enzyme: Glycerol-3-phosphate dehydrogenase [NAD(+)], cytoplasmic (GPD1)
2. Arachidonyl-CoA + Glycerol 3-phosphate => Coenzyme A + LPA(20:4(5Z,8Z,11Z,14Z)/0:0); enzyme: Dihydroxyacetone phosphate acyltransferase (GNPAT)
3. Transport: LPA(20:4(5Z,8Z,11Z,14Z)/0:0) [Mitochondrial Outer Membrane] => LPA(20:4(5Z,8Z,11Z,14Z)/0:0) [Endoplasmic Reticulum Membrane]
4. LPA(20:4(5Z,8Z,11Z,14Z)/0:0) + Adrenoyl-CoA => Coenzyme A + PA(20:4(5Z,8Z,11Z,14Z)/22:4(7Z,10Z,13Z,16Z)); enzyme: 1-acyl-sn-glycerol-3-phosphate acyltransferase alpha (AGPAT1)
5. PA(20:4(5Z,8Z,11Z,14Z)/22:4(7Z,10Z,13Z,16Z)) + Water => DG(20:4(5Z,8Z,11Z,14Z)/22:4(7Z,10Z,13Z,16Z)/0:0) + Phosphate; enzyme: Lipin 1 (LPIN1)
6. DG(20:4(5Z,8Z,11Z,14Z)/22:4(7Z,10Z,13Z,16Z)/0:0) + Clupanodonoyl-CoA => Coenzyme A + TG(20:4(5Z,8Z,11Z,14Z)/22:4(7Z,10Z,13Z,16Z)/22:5(7Z,10Z,13Z,16Z,19Z)); enzyme: Diacylglycerol O-acyltransferase 1 (DGAT1)

## Linked pathways
Glycolysis via Dihydroxyacetone phosphate

## Proteins
Glycerol-3-phosphate dehydrogenase [NAD(+)], cytoplasmic (GPD1, Q5EA88); Dihydroxyacetone phosphate acyltransferase (GNPAT, A4IF87); Lipin 1 (LPIN1, E1BPE8); Diacylglycerol O-acyltransferase 1 (DGAT1, Q8MK44); 1-acyl-sn-glycerol-3-phosphate acyltransferase alpha (AGPAT1, Q95JH2)

## Metabolites
Adrenoyl-CoA; Arachidonyl-CoA; Clupanodonoyl-CoA; Coenzyme A; DG(20:4(5Z,8Z,11Z,14Z)/22:4(7Z,10Z,13Z,16Z)/0:0); Dihydroxyacetone phosphate; Glycerol 3-phosphate; Hydrogen Ion; LPA(20:4(5Z,8Z,11Z,14Z)/0:0); NAD; NADH; PA(20:4(5Z,8Z,11Z,14Z)/22:4(7Z,10Z,13Z,16Z)); Phosphate; TG(20:4(5Z,8Z,11Z,14Z)/22:4(7Z,10Z,13Z,16Z)/22:5(7Z,10Z,13Z,16Z,19Z)); Water

Pathway: De Novo Triacylglycerol Biosynthesis TG(20:4(5Z,8Z,11Z,14Z)/22:4(7Z,10Z,13Z,16Z)/22:5(7Z,10Z,13Z,16Z,19Z)) (SMP0076846, PW077862)